P3_D2 (Mvgnu/glyclact): Vitamin B6 metabolism
Organism: an organism or community that the file does not name
3 reactions and 1 gene.
The model file names no subsystems; reactions are grouped by the subsystem or pathway that their identifiers have in BiGG, VMH, KEGG or MetaCyc, so a group may be only a fragment of its pathway.

1. Pyridoxamine-pyruvic transaminase (PDYXPT_c)
   Pyridoxamine + Pyruvate ⇌ L-Alanine + Pyridoxal  (cytosol)

2. Pyridoxine:NADP+ 4-oxidoreductase (PYDXOR), EC 1.1.1.65
   H+ + NADPH + Pyridoxal → NADP+ + Pyridoxine  (cytosol)

3. Pyridoxine oxidase (PYDXNO), EC 1.1.3.12, 1.4.3.5
   O2 + Pyridoxine → Hydrogen peroxide + Pyridoxal  (cytosol)
   Genes: HCFLCFEL_02372